AGORA 1.03 Atopobium rimae ATCC 49626: Pentose and glucuronate interconversions
Organism: Atopobium rimae ATCC 49626
5 reactions and 5 genes.

- L-arabinose <-> L-Ribulose in the cytosol. L-arabinose isomerase (EC 5.3.1.4, 5.3.1.5), encoded by g.2245.peg.1436.
- L-Ribulose 5-phosphate <-> L-Xylulose 5-phosphate in the cytosol. L-ribulose-5-phosphate 3-epimerase, encoded by 553184.4.peg.176.
- L-Ribulose 5-phosphate <-> D-xylulose 5-phosphate(2-) in the cytosol. L-ribulose-phosphate 4-epimerase (EC 5.1.3.4), encoded by g.2245.peg.1235.
- L-Xylulose 1-phosphate -> Dihydroxyacetone phosphate + glycolaldehyde in the cytosol. Rhamnulose-1-phosphate aldolase (xylulose-1-phosphate), encoded by g.2245.peg.1452.
- aldehydo-D-xylose <-> D-xylulose in the cytosol. xylose isomerase (EC 5.3.1.5), encoded by g.2245.peg.492.

Genes: g.2245.peg.1436, 553184.4.peg.176, g.2245.peg.1235, g.2245.peg.1452, g.2245.peg.492